gibberellin biosynthesis III (early C-13 hydroxylation) in an organism or community that the file does not name
Subsystem of Soybean_GSMM (LucianaMartins26/DielModels), a genome-scale metabolic model of an organism or community that the file does not name. It holds 5 reactions and 28 genes.
The model file names no subsystems; reactions are grouped by the subsystem or pathway that their identifiers have in BiGG, VMH, KEGG or MetaCyc, so a group may be only a fragment of its pathway.

reaction | equation | compartment | EC | gene rule | PMID
RXN1F-167_c: (gibberellin-44),2-oxoglutarate:oxygen oxidoreductase | 2-oxoglutarate + gibberellin A53 + oxygen → CO2 + gibberellin44 (open lactone form) + succinate | cytosol | - | GN7V-52454 or GN7V-45603 or GN7V-61553 or GN7V-59670 or GN7V-41564 or GN7V-44078 or GN7V-49821 or GN7V-61705 or GN7V-48236 or GN7V-42368 or GN7V-55435 | -
RXN-6524_c: RXN-6524 | 2-oxoglutarate + gibberellin44 (open lactone form) + oxygen + H+ → CO2 + gibberellin A38 + succinate + H2O | cytosol | - | - | -
RXN1F-168_c: (Gibberellin-44),2-oxoglutarate:oxygen oxidoreductase | 2-oxoglutarate + gibberellin44 (open lactone form) + oxygen → CO2 + gibberellin A19 + succinate + H2O | cytosol | - | GN7V-52454 or GN7V-45603 or GN7V-61553 or GN7V-59670 or GN7V-41564 or GN7V-44078 or GN7V-49821 or GN7V-61705 or GN7V-48236 or GN7V-42368 or GN7V-55435 | -
RXN1F-101_c: RXN1F-101 | 2-oxoglutarate + gibberellin A19 + oxygen → CO2 + gibberellin A17 + H+ + succinate | cytosol | - | - | -
RXN1F-170_c: (Gibberellin-20),2-oxoglutarate:oxygen oxidoreductase | 2-oxoglutarate + gibberellin A20 + oxygen → CO2 + gibberellin A1 + succinate | cytosol | - | GN7V-45953 or GN7V-51559 or GN7V-64159 or GN7V-45328 or GN7V-48757 or GN7V-48243 or GN7V-48241 or GN7V-47640 or GN7V-46694 or GN7V-44796 or GN7V-50445 or GN7V-60211 or GN7V-40938 or GN7V-65267 or GN7V-65384 or GN7V-46811 or GN7V-47462 | -